# Microbial metabolism in diverse environments - Photobacterium damselae subsp. damselae (part 1 of 2)
KEGG pathway pds01120
Organism: Photobacterium damselae subsp. damselae (Prokaryotes > Bacteria > other Gammaproteobacteria > Photobacterium)
Derived from the reference map by orthology, which does not show that the pathway is active here.
Class: Pathway map

[Pentose phosphate pathway (Pentose phosphate cycle) (module M00004, complete in this genome)]
1) beta-D-Glucose 6-phosphate <=> D-Glucono-1,5-lactone 6-phosphate. beta-D-Glucose 6-phosphate + NADP+ <=> D-Glucono-1,5-lactone 6-phosphate + NADPH + H+ (R02736, EC 1.1.1.363, 1.1.1.49). Catalysed by glucose-6-phosphate 1-dehydrogenase: CAY62_08250. Alternatively: beta-D-Glucose 6-phosphate + NAD+ <=> D-Glucono-1,5-lactone 6-phosphate + NADH + H+ (R10907, EC 1.1.1.363). Catalysed by glucose-6-phosphate 1-dehydrogenase: CAY62_08250.
2) D-Glucono-1,5-lactone 6-phosphate <=> 6-Phospho-D-gluconate. D-Glucono-1,5-lactone 6-phosphate + H2O <=> 6-Phospho-D-gluconate (R02035, EC 3.1.1.31). Catalysed by 6-phosphogluconolactonase: CAY62_08245.
3) 6-Phospho-D-gluconate <=> D-Ribulose 5-phosphate. 6-Phospho-D-gluconate + NADP+ <=> D-Ribulose 5-phosphate + CO2 + NADPH + H+ (R01528, EC 1.1.1.44). Catalysed by 6-phosphogluconate dehydrogenase: CAY62_08240. Alternatively: 6-Phospho-D-gluconate + NAD+ <=> D-Ribulose 5-phosphate + CO2 + NADH + H+ (R10221, EC 1.1.1.343). Catalysed by 6-phosphogluconate dehydrogenase: CAY62_08240.
4) D-Ribulose 5-phosphate <=> D-Xylulose 5-phosphate (R01529, EC 5.1.3.1). Catalysed by ribulose-phosphate 3-epimerase: CAY62_13115.
5) From the product of step 3: D-Ribulose 5-phosphate <=> D-Ribose 5-phosphate. D-Ribose 5-phosphate <=> D-Ribulose 5-phosphate (R01056, EC 5.3.1.6). Catalysed by ribose 5-phosphate isomerase A: CAY62_11810.
6) D-Ribose 5-phosphate + D-Xylulose 5-phosphate <=> Sedoheptulose 7-phosphate + D-Glyceraldehyde 3-phosphate. Sedoheptulose 7-phosphate + D-Glyceraldehyde 3-phosphate <=> D-Ribose 5-phosphate + D-Xylulose 5-phosphate (R01641, EC 2.2.1.1). Catalysed by transketolase: CAY62_11850, CAY62_18855.
7) Sedoheptulose 7-phosphate + D-Glyceraldehyde 3-phosphate <=> D-Erythrose 4-phosphate + D-Fructose 6-phosphate (R08575, EC 2.2.1.2). Catalysed by transaldolase: CAY62_18860.
8) D-Erythrose 4-phosphate + D-Xylulose 5-phosphate <=> D-Fructose 6-phosphate + D-Glyceraldehyde 3-phosphate. D-Fructose 6-phosphate + D-Glyceraldehyde 3-phosphate <=> D-Erythrose 4-phosphate + D-Xylulose 5-phosphate (R01067, EC 2.2.1.1). Catalysed by transketolase: CAY62_11850, CAY62_18855.
9) D-Fructose 6-phosphate <=> alpha-D-Glucose 6-phosphate. alpha-D-Glucose 6-phosphate <=> D-Fructose 6-phosphate (R13199, EC 5.3.1.9). Catalysed by glucose-6-phosphate isomerase: CAY62_00980.
10) alpha-D-Glucose 6-phosphate <=> beta-D-Glucose 6-phosphate (R02739, EC 5.1.3.15, 5.3.1.9). Catalysed by glucose-6-phosphate 1-epimerase: CAY62_09500; glucose-6-phosphate isomerase: CAY62_00980.

[Assimilatory sulfate reduction, sulfate => H2S (module M00176, complete in this genome)]
1) Sulfate <=> Adenylyl sulfate. ATP + Sulfate <=> Diphosphate + Adenylyl sulfate (R00529, EC 2.7.7.4). Catalysed by sulfate adenylyltransferase subunit 1: CAY62_01070; sulfate adenylyltransferase subunit 2: CAY62_01065.
2) Adenylyl sulfate <=> 3'-Phosphoadenylyl sulfate. ATP + Adenylyl sulfate <=> ADP + 3'-Phosphoadenylyl sulfate (R00509, EC 2.7.1.25). Catalysed by adenylylsulfate kinase: CAY62_01080.
3) 3'-Phosphoadenylyl sulfate <=> Sulfite. Thioredoxin + 3'-Phosphoadenylyl sulfate <=> Thioredoxin disulfide + Sulfite + Adenosine 3',5'-bisphosphate (R02021, EC 1.8.4.8). Catalysed by phosphoadenosine phosphosulfate reductase: CAY62_01030.
4) Sulfite <=> Hydrogen sulfide. Hydrogen sulfide + 3 NADP+ + 3 H2O <=> Sulfite + 3 NADPH + 3 H+ (R00858, EC 1.8.1.2). Catalysed by sulfite reductase (NADPH) flavoprotein alpha-component: CAY62_01020; sulfite reductase (NADPH) hemoprotein beta-component: CAY62_01025.

[Dissimilatory nitrate reduction, nitrate => ammonia (module M00530, complete in this genome)]
1) Nitrate => Nitrite. Nitrite + Acceptor + H2O <=> Nitrate + Reduced acceptor (R00798, EC 1.7.99.-). Catalysed by nitrate reductase (cytochrome): CAY62_03275; nitrate reductase (cytochrome), electron transfer subunit: CAY62_03280. Alternatively: 2 Ferrocytochrome + Nitrate <=> 2 Ferricytochrome + Nitrite + H2O (R03071, EC 1.9.6.1). Catalysed by nitrate reductase (cytochrome): CAY62_03275.
2) Nitrite <=> Ammonia. Ammonia + 3 NAD+ + 2 H2O <=> Nitrite + 3 NADH + 3 H+ (R00787, EC 1.7.1.15). Catalysed by nitrite reductase (NADH) large subunit: CAY62_17645; nitrite reductase (NADH) small subunit: CAY62_17650.

[Phosphate acetyltransferase-acetate kinase pathway, acetyl-CoA => acetate (module M00579, complete in this genome)]
1) Acetyl-CoA <=> Acetyl phosphate. Acetyl-CoA + Orthophosphate <=> CoA + Acetyl phosphate (R00230, EC 2.3.1.8). Catalysed by phosphate acetyltransferase: CAY62_10255.
2) Acetyl phosphate <=> Acetate. ATP + Acetate <=> ADP + Acetyl phosphate (R00315, EC 2.7.2.1). Catalysed by acetate kinase: CAY62_10250, CAY62_18485.

[CAM (Crassulacean acid metabolism), dark (module M00168, complete in this genome)]
1) Phosphoenolpyruvate + CO2 <=> Oxaloacetate. Orthophosphate + Oxaloacetate <=> H2O + Phosphoenolpyruvate + CO2 (R00345, EC 4.1.1.31). Catalysed by phosphoenolpyruvate carboxylase: CAY62_13225.
2) Oxaloacetate <=> (S)-Malate. (S)-Malate + NAD+ <=> Oxaloacetate + NADH + H+ (R00342, EC 1.1.1.37). Catalysed by malate dehydrogenase: CAY62_01175.

[Reductive pentose phosphate cycle (Calvin cycle) (module M00165, partly present)]
1) CO2 + D-Ribulose 1,5-bisphosphate <=> 3-Phospho-D-glycerate. Reaction R00024. No gene is listed for this step.
2) 3-Phospho-D-glycerate <=> 3-Phospho-D-glyceroyl phosphate. ATP + 3-Phospho-D-glycerate <=> ADP + 3-Phospho-D-glyceroyl phosphate (R01512, EC 2.7.2.3). Catalysed by phosphoglycerate kinase: CAY62_11840.
3) 3-Phospho-D-glyceroyl phosphate <=> D-Glyceraldehyde 3-phosphate. D-Glyceraldehyde 3-phosphate + Orthophosphate + NAD+ <=> 3-Phospho-D-glyceroyl phosphate + NADH + H+ (R01061, EC 1.2.1.12). Catalysed by glyceraldehyde 3-phosphate dehydrogenase (phosphorylating): CAY62_09495.
4) D-Glyceraldehyde 3-phosphate <=> Glycerone phosphate (R01015, EC 5.3.1.1). Catalysed by triosephosphate isomerase (TIM): CAY62_13335.
5) D-Glyceraldehyde 3-phosphate + Glycerone phosphate <=> D-Fructose 1,6-bisphosphate. D-Fructose 1,6-bisphosphate <=> Glycerone phosphate + D-Glyceraldehyde 3-phosphate (R01068, EC 4.1.2.13). Catalysed by fructose-bisphosphate aldolase, class II: CAY62_11835.
6) D-Fructose 1,6-bisphosphate <=> D-Fructose 6-phosphate. D-Fructose 1,6-bisphosphate + H2O <=> D-Fructose 6-phosphate + Orthophosphate (R00762, EC 3.1.3.11). Catalysed by fructose-1,6-bisphosphatase II: CAY62_13315; fructose-1,6-bisphosphatase I: CAY62_01145.
7) D-Fructose 6-phosphate + D-Glyceraldehyde 3-phosphate <=> D-Erythrose 4-phosphate + D-Xylulose 5-phosphate. Reaction R01067 (CAY62_11850, CAY62_18855), as in step 8 of module M00004.
8) D-Erythrose 4-phosphate + Glycerone phosphate <=> Sedoheptulose 1,7-bisphosphate. Sedoheptulose 1,7-bisphosphate <=> Glycerone phosphate + D-Erythrose 4-phosphate (R01829, EC 4.1.2.13). Catalysed by fructose-bisphosphate aldolase, class II: CAY62_11835.
9) From the product of step 7: D-Erythrose 4-phosphate + D-Fructose 6-phosphate <=> Sedoheptulose 7-phosphate + D-Glyceraldehyde 3-phosphate. Reaction R08575 (CAY62_18860), as in step 7 of module M00004.
10) From the product of step 8: Sedoheptulose 1,7-bisphosphate <=> Sedoheptulose 7-phosphate. Reaction R01845. No gene is listed for this step.
11) Sedoheptulose 7-phosphate + D-Glyceraldehyde 3-phosphate <=> D-Ribose 5-phosphate + D-Xylulose 5-phosphate. Reaction R01641 (CAY62_11850, CAY62_18855), as in step 6 of module M00004.
12) D-Ribose 5-phosphate <=> D-Ribulose 5-phosphate. Reaction R01056 (CAY62_11810), as in step 5 of module M00004.
13) From the product of step 11: D-Xylulose 5-phosphate <=> D-Ribulose 5-phosphate. Reaction R01529 (CAY62_13115), as in step 4 of module M00004.
14) D-Ribulose 5-phosphate <=> D-Ribulose 1,5-bisphosphate. ATP + D-Ribulose 5-phosphate <=> ADP + D-Ribulose 1,5-bisphosphate (R01523, EC 2.7.1.19). Catalysed by phosphoribulokinase: CAY62_13055.

[Reductive citrate cycle (Arnon-Buchanan cycle) (module M00173, partly present)]
1) Acetyl-CoA <=> Pyruvate. 2 Reduced ferredoxin + Acetyl-CoA + CO2 + 2 H+ <=> 2 Oxidized ferredoxin + Pyruvate + CoA (R01196, EC 1.2.7.1). Catalysed by pyruvate-ferredoxin/flavodoxin oxidoreductase: CAY62_09400. Alternatively: Pyruvate + CoA + Oxidized flavodoxin <=> Acetyl-CoA + CO2 + Reduced flavodoxin (R10866, EC 1.2.8.1). Catalysed by pyruvate-ferredoxin/flavodoxin oxidoreductase: CAY62_09400.
2) Pyruvate <=> Phosphoenolpyruvate. Reaction R00199 or R00206. No gene is listed for this step.
3) Phosphoenolpyruvate <=> Oxaloacetate. Reaction R00345 (CAY62_13225), as in step 1 of module M00168.
4) Oxaloacetate <=> (S)-Malate. Reaction R00342 (CAY62_01175), as in step 2 of module M00168.
5) (S)-Malate <=> Fumarate. (S)-Malate <=> Fumarate + H2O (R01082, EC 4.2.1.2). Catalysed by fumarate hydratase, class I: CAY62_07980; fumarate hydratase, class II: aspA (CAY62_15175).
6) Fumarate <=> Succinate. Quinone + Succinate <=> Hydroquinone + Fumarate (R02164, EC 1.3.5.1). Catalysed by succinate dehydrogenase flavoprotein subunit: CAY62_04140; succinate dehydrogenase iron-sulfur subunit: sdhB (CAY62_04145); succinate dehydrogenase cytochrome b subunit: CAY62_04130; succinate dehydrogenase membrane anchor subunit: CAY62_04135; succinate dehydrogenase flavoprotein subunit: CAY62_00705; succinate dehydrogenase iron-sulfur subunit: CAY62_00700; succinate dehydrogenase subunit C: CAY62_00695; succinate dehydrogenase subunit D: CAY62_00690.
7) Succinate <=> Succinyl-CoA. ATP + Succinate + CoA <=> ADP + Orthophosphate + Succinyl-CoA (R00405, EC 6.2.1.5). Catalysed by succinyl-CoA synthetase alpha subunit: CAY62_04165; succinyl-CoA synthetase beta subunit: CAY62_04160.
8) Succinyl-CoA <=> 2-Oxoglutarate. Reaction R01197. No gene is listed for this step.
9) 2-Oxoglutarate <=> Isocitrate. Isocitrate + NADP+ <=> 2-Oxoglutarate + CO2 + NADPH + H+ (R00267, EC 1.1.1.42). Catalysed by isocitrate dehydrogenase: CAY62_09140.
10) Isocitrate <=> cis-Aconitate. Isocitrate <=> cis-Aconitate + H2O (R01900, EC 4.2.1.3). Catalysed by aconitate hydratase 2 / 2-methylisocitrate dehydratase: CAY62_12175.
11) cis-Aconitate <=> Citrate. Citrate <=> cis-Aconitate + H2O (R01325, EC 4.2.1.3). Catalysed by aconitate hydratase 2 / 2-methylisocitrate dehydratase: CAY62_12175.
12) Citrate <=> (3S)-Citryl-CoA. Reaction R01322. No gene is listed for this step.
13) (3S)-Citryl-CoA <=> Oxaloacetate + Acetyl-CoA. Reaction R00354. No gene is listed for this step.

[Formaldehyde assimilation, serine pathway (module M00346, partly present)]
1) Glycine <=> L-Serine. 5,10-Methylenetetrahydrofolate + Glycine + H2O <=> Tetrahydrofolate + L-Serine (R00945, EC 2.1.2.1). Catalysed by glycine hydroxymethyltransferase: glyA (CAY62_03010).
2) L-Serine <=> Hydroxypyruvate. L-Serine + Glyoxylate <=> Hydroxypyruvate + Glycine (R00588, EC 2.6.1.45). Catalysed by alanine-glyoxylate transaminase / serine-glyoxylate transaminase / serine-pyruvate transaminase: CAY62_12690.
3) Hydroxypyruvate <=> D-Glycerate. Reaction R01388. No gene is listed for this step.
4) D-Glycerate <=> 2-Phospho-D-glycerate. D-Glycerate + ATP <=> 2-Phospho-D-glycerate + ADP (R08572, EC 2.7.1.165). Catalysed by glycerate 2-kinase: CAY62_12170.
5) 2-Phospho-D-glycerate <=> Phosphoenolpyruvate. 2-Phospho-D-glycerate <=> Phosphoenolpyruvate + H2O (R00658, EC 4.2.1.11). Catalysed by enolase 1/2/3: CAY62_11635.
6) Phosphoenolpyruvate <=> Oxaloacetate. Reaction R00345 (CAY62_13225), as in step 1 of module M00168.
7) Oxaloacetate <=> (S)-Malate. Reaction R00342 (CAY62_01175), as in step 2 of module M00168.
8) (S)-Malate <=> L-Malyl-CoA. Reaction R01256. No gene is listed for this step.
9) L-Malyl-CoA <=> Glyoxylate. Reaction R00473. No gene is listed for this step.
10) Glyoxylate <=> Glycine. Reaction R00588 (CAY62_12690), as in step 2 of module M00346.

[Semi-phosphorylative Entner-Doudoroff pathway, gluconate => glycerate-3P (module M00308, partly present)]
1) D-Gluconic acid <=> 2-Dehydro-3-deoxy-D-gluconate. Reaction R01538. No gene is listed for this step.
2) 2-Dehydro-3-deoxy-D-gluconate <=> 2-Dehydro-3-deoxy-6-phospho-D-gluconate. ATP + 2-Dehydro-3-deoxy-D-gluconate <=> ADP + 2-Dehydro-3-deoxy-6-phospho-D-gluconate (R01541, EC 2.7.1.45). Catalysed by 2-dehydro-3-deoxygluconokinase: CAY62_08650, CAY62_18705.
3) 2-Dehydro-3-deoxy-6-phospho-D-gluconate <=> D-Glyceraldehyde 3-phosphate + Pyruvate (R05605, EC 4.1.2.14). Catalysed by 2-dehydro-3-deoxyphosphogluconate aldolase / (4S)-4-hydroxy-2-oxoglutarate aldolase: CAY62_02625, CAY62_18710.
4) D-Glyceraldehyde 3-phosphate <=> 3-Phospho-D-glyceroyl phosphate. Reaction R01061 (CAY62_09495), as in step 3 of module M00165.
5) 3-Phospho-D-glyceroyl phosphate <=> 3-Phospho-D-glycerate. Reaction R01512 (CAY62_11840), as in step 2 of module M00165.

[Further reactions]
  Acetyl-CoA <=> Malonyl-CoA. ATP + Acetyl-CoA + HCO3- <=> ADP + Orthophosphate + Malonyl-CoA (R00742, EC 6.4.1.2). Catalysed by acetyl-CoA carboxylase, biotin carboxylase subunit: CAY62_00590; acetyl-CoA carboxylase carboxyl transferase subunit alpha: CAY62_11020; acetyl-CoA carboxylase carboxyl transferase subunit beta: CAY62_09760; acetyl-CoA carboxylase biotin carboxyl carrier protein: CAY62_00595.
  3-Hydroxypropionyl-CoA <=> Propenoyl-CoA. 3-Hydroxypropionyl-CoA <=> Propenoyl-CoA + H2O (R03045, EC 4.2.1.17). Catalysed by 3-hydroxyacyl-CoA dehydrogenase / enoyl-CoA hydratase / 3-hydroxybutyryl-CoA epimerase: CAY62_03745; 3-hydroxyacyl-CoA dehydrogenase / enoyl-CoA hydratase / 3-hydroxybutyryl-CoA epimerase / enoyl-CoA isomerase: CAY62_14080.
  Propenoyl-CoA <=> Propanoyl-CoA. Propanoyl-CoA + NADP+ <=> Propenoyl-CoA + NADPH + H+ (R00919, EC 1.3.1.-). Catalysed by acrylyl-CoA reductase (NADPH): CAY62_14090.
  Crotonoyl-CoA <=> (S)-3-Hydroxybutanoyl-CoA. (S)-3-Hydroxybutanoyl-CoA <=> Crotonoyl-CoA + H2O (R03026, EC 4.2.1.17). Catalysed by 3-hydroxyacyl-CoA dehydrogenase / enoyl-CoA hydratase / 3-hydroxybutyryl-CoA epimerase: CAY62_03745; 3-hydroxyacyl-CoA dehydrogenase / enoyl-CoA hydratase / 3-hydroxybutyryl-CoA epimerase / enoyl-CoA isomerase: CAY62_14080.
  (S)-3-Hydroxybutanoyl-CoA <=> Acetoacetyl-CoA. (S)-3-Hydroxybutanoyl-CoA + NAD+ <=> Acetoacetyl-CoA + NADH + H+ (R01975, EC 1.1.1.35). Catalysed by 3-hydroxyacyl-CoA dehydrogenase / enoyl-CoA hydratase / 3-hydroxybutyryl-CoA epimerase: CAY62_03745; 3-hydroxyacyl-CoA dehydrogenase / enoyl-CoA hydratase / 3-hydroxybutyryl-CoA epimerase / enoyl-CoA isomerase: CAY62_14080.
  Acetoacetyl-CoA <=> Acetyl-CoA. 2 Acetyl-CoA <=> CoA + Acetoacetyl-CoA (R00238, EC 2.3.1.16, 2.3.1.9). Catalysed by acetyl-CoA C-acetyltransferase: CAY62_04600; acetyl-CoA acyltransferase: CAY62_03740, CAY62_14085.
  Acetaldehyde <=> Acetyl-CoA. Acetaldehyde + CoA + NAD+ <=> Acetyl-CoA + NADH + H+ (R00228, EC 1.2.1.10). Catalysed by acetaldehyde dehydrogenase / alcohol dehydrogenase: CAY62_04395.
  Acetoacetyl-CoA <=> (R)-3-Hydroxybutanoyl-CoA. (R)-3-Hydroxybutanoyl-CoA + NADP+ <=> Acetoacetyl-CoA + NADPH + H+ (R01977, EC 1.1.1.36). Catalysed by acetoacetyl-CoA reductase: CAY62_04595.
  Oxaloacetate + Acetyl-CoA <=> Citrate. Citrate + CoA <=> Acetyl-CoA + H2O + Oxaloacetate (R00351, EC 2.3.3.1). Catalysed by citrate synthase: CAY62_04125.
  Isocitrate <=> Oxalosuccinate. Isocitrate + NADP+ <=> Oxalosuccinate + NADPH + H+ (R01899, EC 1.1.1.42). Catalysed by isocitrate dehydrogenase: CAY62_09140.
  Oxalosuccinate <=> 2-Oxoglutarate. Oxalosuccinate <=> 2-Oxoglutarate + CO2 (R00268, EC 1.1.1.42). Catalysed by isocitrate dehydrogenase: CAY62_09140.
  2-Oxoglutarate <=> L-Glutamate. L-Glutamate + NADP+ + H2O <=> 2-Oxoglutarate + Ammonia + NADPH + H+ (R00248, EC 1.4.1.13). Catalysed by glutamate synthase (NADPH) large chain: CAY62_01760, CAY62_01770; glutamate synthase (NADPH) small chain: CAY62_01755, gltD (CAY62_01765).
  5-Oxopentanoate <=> Glutarate. 5-Oxopentanoate + NAD+ + H2O <=> Glutarate + NADH + H+ (R02401, EC 1.2.1.20). Catalysed by succinate-semialdehyde dehydrogenase / glutarate-semialdehyde dehydrogenase: gabD (CAY62_08580).
  (R)-2-Hydroxyglutarate <=> 2-Oxoglutarate (R13036, EC 1.1.-.-). Catalysed by (R)-2-hydroxyglutarate dehydrogenase: CAY62_08565.
  5-Carboxy-2-pentenoyl-CoA <=> (3S)-3-Hydroxyadipyl-CoA. 5-Carboxy-2-pentenoyl-CoA + H2O <=> (3S)-3-Hydroxyadipyl-CoA (R06942, EC 4.2.1.17). Catalysed by 3-hydroxyacyl-CoA dehydrogenase / enoyl-CoA hydratase / 3-hydroxybutyryl-CoA epimerase: CAY62_03745; 3-hydroxyacyl-CoA dehydrogenase / enoyl-CoA hydratase / 3-hydroxybutyryl-CoA epimerase / enoyl-CoA isomerase: CAY62_14080.
  (3S)-3-Hydroxyadipyl-CoA <=> 3-Oxoadipyl-CoA. (3S)-3-Hydroxyadipyl-CoA + NAD+ <=> 3-Oxoadipyl-CoA + NADH + H+ (R06941, EC 1.1.1.35). Catalysed by 3-hydroxyacyl-CoA dehydrogenase / enoyl-CoA hydratase / 3-hydroxybutyryl-CoA epimerase: CAY62_03745; 3-hydroxyacyl-CoA dehydrogenase / enoyl-CoA hydratase / 3-hydroxybutyryl-CoA epimerase / enoyl-CoA isomerase: CAY62_14080.
  3-Oxoadipyl-CoA <=> Succinyl-CoA. Succinyl-CoA + Acetyl-CoA <=> CoA + 3-Oxoadipyl-CoA (R00829, EC 2.3.1.16). Catalysed by acetyl-CoA acyltransferase: CAY62_03740, CAY62_14085.
  Acetate <=> Acetyl-CoA. ATP + Acetate + CoA <=> AMP + Diphosphate + Acetyl-CoA (R00235, EC 6.2.1.1). Catalysed by acetyl-CoA synthetase: CAY62_00605.
  Formate + Tetrahydrofolate <=> 10-Formyltetrahydrofolate. Tetrahydrofolate + Formate + ATP <=> ADP + Orthophosphate + 10-Formyltetrahydrofolate (R00943, EC 6.3.4.3). Catalysed by formate--tetrahydrofolate ligase: CAY62_10210.
  10-Formyltetrahydrofolate <=> 5,10-Methenyltetrahydrofolate. 5,10-Methenyltetrahydrofolate + H2O <=> 10-Formyltetrahydrofolate + H+ (R01655, EC 3.5.4.9). Catalysed by methylenetetrahydrofolate dehydrogenase (NADP+) / methenyltetrahydrofolate cyclohydrolase: CAY62_09685.
  5,10-Methenyltetrahydrofolate <=> 5,10-Methylenetetrahydrofolate. 5,10-Methylenetetrahydrofolate + NADP+ <=> 5,10-Methenyltetrahydrofolate + NADPH (R01220, EC 1.5.1.5). Catalysed by methylenetetrahydrofolate dehydrogenase (NADP+) / methenyltetrahydrofolate cyclohydrolase: CAY62_09685.
  L-Lysine <=> Cadaverine. L-Lysine <=> Cadaverine + CO2 (R00462, EC 4.1.1.18). Catalysed by lysine decarboxylase: CAY62_01575.
  (2R)-3-Sulfolactate <=> 3-Sulfopyruvate. (2R)-3-Sulfolactate + NAD+ <=> 3-Sulfopyruvate + NADH + H+ (R07136, EC 1.1.1.37). Catalysed by malate dehydrogenase: CAY62_01175.
  L-Aspartate <=> 4-Phospho-L-aspartate. ATP + L-Aspartate <=> ADP + 4-Phospho-L-aspartate (R00480, EC 2.7.2.4). Catalysed by aspartate kinase: CAY62_11570, CAY62_12695; bifunctional aspartokinase / homoserine dehydrogenase 1: CAY62_01810.
  4-Phospho-L-aspartate <=> L-Aspartate 4-semialdehyde. L-Aspartate 4-semialdehyde + Orthophosphate + NADP+ <=> 4-Phospho-L-aspartate + NADPH + H+ (R02291, EC 1.2.1.11). Catalysed by aspartate-semialdehyde dehydrogenase: CAY62_09370, CAY62_09780, CAY62_17330.
  D-Fructose 6-phosphate <=> D-Fructose 1,6-bisphosphate. ATP + D-Fructose 6-phosphate <=> ADP + D-Fructose 1,6-bisphosphate (R00756, EC 2.7.1.11). Catalysed by 6-phosphofructokinase 1: CAY62_13340.
  Oxaloacetate <=> Phosphoenolpyruvate. ATP + Oxaloacetate <=> ADP + Phosphoenolpyruvate + CO2 (R00341, EC 4.1.1.49). Catalysed by phosphoenolpyruvate carboxykinase (ATP): CAY62_00125.
  (Z)-But-2-ene-1,2,3-tricarboxylate <=> (2S,3R)-3-Hydroxybutane-1,2,3-tricarboxylate. (2S,3R)-3-Hydroxybutane-1,2,3-tricarboxylate <=> (Z)-But-2-ene-1,2,3-tricarboxylate + H2O (R04425, EC 4.2.1.99). Catalysed by aconitate hydratase 2 / 2-methylisocitrate dehydratase: CAY62_12175.
  Nitric oxide <=> Nitrous oxide. 2 Nitric oxide + 2 Ferrocytochrome c + 2 H+ <=> Nitrous oxide + 2 Ferricytochrome c + H2O (R00294, EC 1.7.2.5). Catalysed by nitric oxide reductase subunit B: CAY62_11145.
  (S)-Malate <=> Glyoxylate. (S)-Malate + CoA <=> Acetyl-CoA + H2O + Glyoxylate (R00472, EC 2.3.3.9). Catalysed by malate synthase: CAY62_02745.
  Pyruvate <=> Phosphoenolpyruvate. ATP + Pyruvate <=> ADP + Phosphoenolpyruvate (R00200, EC 2.7.1.40). Catalysed by pyruvate kinase: CAY62_01335, CAY62_08115.
  Pyruvate <=> Acetyl-CoA. Pyruvate + CoA + NAD+ <=> Acetyl-CoA + CO2 + NADH + H+ (R00209, EC 1.2.1.104). Catalysed by pyruvate dehydrogenase E1 component: CAY62_12205; dihydrolipoyl dehydrogenase: CAY62_12195, CAY62_13200; pyruvate dehydrogenase E2 component (dihydrolipoyllysine-residue acetyltransferase): aceF (CAY62_12200).
  Pyruvate <=> Acetyl-CoA. Acetyl-CoA + Formate <=> CoA + Pyruvate (R00212, EC 2.3.1.54). Catalysed by formate C-acetyltransferase: CAY62_10190, CAY62_17075.
  Succinate semialdehyde <=> Succinate. Succinate semialdehyde + NAD+ + H2O <=> Succinate + NADH + H+ (R00713, EC 1.2.1.16). Catalysed by succinate-semialdehyde dehydrogenase / glutarate-semialdehyde dehydrogenase: gabD.
